P1_C6 (Mvgnu/glyclact): Citric Acid Cycle
Organism: an organism or community that the file does not name
13 reactions and 17 genes.
The model file names no subsystems; reactions are grouped by the subsystem or pathway that their identifiers have in BiGG, VMH, KEGG or MetaCyc, so a group may be only a fragment of its pathway.

reaction | equation | compartment | EC | gene rule | PMID
Fumarate reductase | 2-Demethylmenaquinol 8 + Fumarate → 2-Demethylmenaquinone 8 + Succinate | cytosol | 1.3.99.1 | - | -
Succinyl-CoA synthetase (ADP-forming) | ATP + CoA + Succinate ⇌ ADP + Phosphate + Succinyl-CoA | cytosol | 6.2.1.5 | BHEGOBKO_00178 and BHEGOBKO_00179 | -
Fumarase | Fumarate + H2O ⇌ L-Malate | cytosol | 4.2.1.2 | BHEGOBKO_01021 or BHEGOBKO_03468 | -
Malate dehydrogenase | L-Malate + NAD+ ⇌ H+ + NADH + Oxaloacetate | cytosol | 1.1.1.299, 1.1.1.37 | BHEGOBKO_01883 or BHEGOBKO_03660 | -
Citrate synthase | Acetyl-CoA + H2O + Oxaloacetate → Citrate + CoA + H+ | cytosol | 2.3.3.1, 2.3.3.16, 2.3.3.3 | BHEGOBKO_03662 | -
Aconitate hydratase | Citrate ⇌ Isocitrate | cytosol | 4.2.1.3 | BHEGOBKO_03931 | -
Aconitase (half-reaction B, Isocitrate hydro-lyase) | Cis-Aconitate + H2O ⇌ Isocitrate | cytosol | 4.2.1.3 | BHEGOBKO_03931 | -
Isocitrate dehydrogenase (NADP) | Isocitrate + NADP+ ⇌ 2-Oxoglutarate + CO2 + NADPH | cytosol | 1.1.1.42 | BHEGOBKO_03661 | -
2-Oxogluterate dehydrogenase | 2-Oxoglutarate + CoA + NAD+ → CO2 + NADH + Succinyl-CoA | cytosol | 1.2.1.52, 1.2.4.2, 1.8.1.4, 2.3.1.61 | BHEGOBKO_02778 or (BHEGOBKO_00318 and BHEGOBKO_05147 and BHEGOBKO_05148) | -
MNXR84838 | 2-Oxoglutarate + CoA + 2 Oxidized ferredoxin → CO2 + 2 Reduced ferredoxin + H+ + Succinyl-CoA | cytosol | - | - | -
2 oxoglutarate decarboxylase | 2-Oxoglutarate + H+ → CO2 + Succinic semialdehyde | cytosol | 4.1.1.71 | BHEGOBKO_05719 | -
Aconitase (half-reaction A, Citrate hydro-lyase) | Citrate ⇌ Cis-Aconitate + H2O | cytosol | 4.2.1.3 | BHEGOBKO_03931 | -
Succinate dehydrogenase | FADH2 + Fumarate → FAD + Succinate | cytosol | 1.3.5.1 | BHEGOBKO_04527 and BHEGOBKO_04528 and BHEGOBKO_04529 | -